One subsystem of AGORA2 Salmonella enterica subsp enterica serovar Agona str 12 A 06, a genome-scale metabolic model of Salmonella enterica subsp enterica serovar Agona str 12 A 06, version 2.01: 16 reactions and 26 genes.

reaction | equation | compartment | EC | gene rule | PMID
5-Hydroxy-L-Tryptophan Decarboxy-Lyase | 5-hydroxy-L-tryptophan + H+ => CO2 + Serotonin | cytosol | 4.1.1.28 | WP_001005548.1 or SA12_RS19275 | -
5-Hydroxykynurenamine Decarboxy-Lyase | 5-hydroxykynurenine + H+ => 5-Hydroxykynurenamine + CO2 | cytosol | 4.1.1.28 | SA12_RS19275 or WP_001005548.1 | -
Acetyl Coenzyme A C-Acetyltransferase | 2 Acetyl-CoA <=> Acetoacetyl-CoA + CoA | cytosol | 2.3.1.9 | (WP_000438781.1 or WP_001248128.1 or SA12_RS19740 or SA12_RS00595) or (SA12_RS19740 or WP_000665980.1 or SA12_RS00595 or SA12_RS04365) | -
anthranilate synthase | chorismate + L-glutamine => anthranilate + L-glutamate + H+ + Pyruvate | cytosol | 4.1.3.27 | 1265612.3.2324_1.peg or 1265612.3.2325_2_5.peg | -
anthranilate phosphoribosyltransferase | anthranilate + 5-Phospho-alpha-D-ribose 1-diphosphate => Diphosphate + N-(5-Phospho-D-ribosyl)anthranilate | cytosol | 2.4.2.18 | 1265612.3.2325_2_5.peg | -
phosphoribosylanthranilate isomerase | N-(5-Phospho-D-ribosyl)anthranilate <=> 1-(2-Carboxyphenylamino)-1-deoxy-D-ribulose 5-phosphate | cytosol | 5.3.1.24 | 1265612.3.2326_9_6.peg | -
indole-3-glycerol-phosphate synthase | 1-(2-Carboxyphenylamino)-1-deoxy-D-ribulose 5-phosphate + H+ => C-(3-Indolyl)-glycerol 3-phosphate + CO2 + H2O | cytosol | 4.1.1.48 | 1265612.3.2326_9_6.peg | -
tryptophan synthase (indoleglycerol phosphate) | C-(3-Indolyl)-glycerol 3-phosphate + L-serine => Glyceraldehyde 3-phosphate + H2O + L-tryptophan | cytosol | 4.2.1.20 | 1265612.3.2327_11.peg or 1265612.3.2328_10.peg | -
(1S,2R)-1-C-(indol-3-yl)glycerol 3-phosphate | C-(3-Indolyl)-glycerol 3-phosphate <=> Glyceraldehyde 3-phosphate + Indole | cytosol | 4.2.1.20 | (SA12_RS11320 and SA12_RS11325) or SA12_RS01780 | -
tryptophan synthase (indole) | Indole + L-serine => H2O + L-tryptophan | cytosol | 4.2.1.122, 4.2.1.20 | (SA12_RS11320 and SA12_RS11325) or SA12_RS01780 | -
L-Tryptophan Decarboxy-Lyase | H+ + L-tryptophan => CO2 + Tryptamine | cytosol | 4.1.1.28 | WP_001005548.1 or SA12_RS19275 | -
anthranilate synthase 2 | chorismate + Ammonium => anthranilate + H2O + H+ + Pyruvate | cytosol | 4.1.3.27 | (SA12_RS11310 and SA12_RS11305) or SA12_RS01760 | -
5-(2-Formylethyl)-4,6-dihydroxypicolinate: NADP+ Oxidoreductase | 5-(beta-Formylethyl)-4,6-dihydroxypicolinate + H2O + NADP+ <=> 5-(beta-Carboxyethyl)-4,6-dihydroxypicolinate + 2 H+ + NADPH | cytosol | - | SA12_RS08950 or WP_001289141.1 or WP_000799940.1 | -
5-(2-Formylethyl)-4,6-dihydroxypicolinate: NAD+ Oxidoreductase | 5-(beta-Formylethyl)-4,6-dihydroxypicolinate + H2O + NAD+ <=> 5-(beta-Carboxyethyl)-4,6-dihydroxypicolinate + 2 H+ + NADH | cytosol | - | SA12_RS08950 or WP_000799940.1 or WP_001289141.1 | -
Catalase | 2 3-hydroxyanthranilate + 4 O2 => Cinnavalininate + 2 Hydrogen peroxide + 4 H+ + 2 superoxide | cytosol | 1.11.1.6 | SA12_RS19305 or SA12_RS16195 or WP_000019105.1 | -
Picolinic Acid Decarboxylase | cis,cis-2-amino-3-(3-oxoprop-1-enyl)but-2-enedioate + H+ => 2-aminomuconate 6-semialdehyde(1-) + CO2 | cytosol | 4.1.1.45 | WP_001265689.1 | -

Subsystem: Tryptophan metabolism